De Novo Triacylglycerol Biosynthesis TG(i-21:0/20:0/22:0) (SMP0040980, PW041884)

Organism: Homo sapiens
Category: Metabolic

Reactions
1. NADH + Dihydroxyacetone phosphate + Hydrogen Ion => NAD + Glycerol 3-phosphate; catalyst: Glycerol-3-phosphate dehydrogenase [NAD(+)], cytoplasmic (GPD1)
2. Isoheneicosanoyl-CoA + Glycerol 3-phosphate => Coenzyme A + LPA(i-21:0/0:0); catalyst: Glycerol-3-phosphate acyltransferase 1, mitochondrial (GPAM)
3. Eicosanoyl-CoA + LPA(i-21:0/0:0) => Coenzyme A + PA(i-21:0/20:0); catalyst: 1-acyl-sn-glycerol-3-phosphate acyltransferase alpha (AGPAT1)
4. Water + PA(i-21:0/20:0) => DG(i-21:0/20:0/0:0) + Phosphate; catalyst: Phosphatidate phosphatase LPIN1 (LPIN1)
5. Docosanoyl-CoA + DG(i-21:0/20:0/0:0) => Coenzyme A + TG(i-21:0/20:0/22:0); catalyst: Diacylglycerol O-acyltransferase 1 (DGAT1)

Linked pathways
Glycolysis via Dihydroxyacetone phosphate

Proteins
Glycerol-3-phosphate acyltransferase 1, mitochondrial (GPAM, Q9HCL2); Glycerol-3-phosphate dehydrogenase [NAD(+)], cytoplasmic (GPD1, P21695); 1-acyl-sn-glycerol-3-phosphate acyltransferase alpha (AGPAT1, Q99943); Diacylglycerol O-acyltransferase 1 (DGAT1, O75907); Phosphatidate phosphatase LPIN1 (LPIN1, Q14693)

Metabolites
Coenzyme A; DG(i-21:0/20:0/0:0); Dihydroxyacetone phosphate; Docosanoyl-CoA; Eicosanoyl-CoA; Glycerol 3-phosphate; Hydrogen Ion; Isoheneicosanoyl-CoA; LPA(i-21:0/0:0); NAD; NADH; PA(i-21:0/20:0); Phosphate; TG(i-21:0/20:0/22:0); Water

Description
A triglyceride (TG, triacylglycerol, TAG, or triacylglyceride) is an ester derived from glycerol and three fatty acids. Triglycerides are the main constituents of body fat in humans and other animals, as well as vegetable fat. They are also present in the blood to enable the bidirectional transference of adipose fat and blood glucose from the liver, and are a major component of human skin oils. (Wikipedia) De novo biosynthesis of triglycerides is also known as the phosphatidic acid pathway, and it is mainly associated with the liver and adipose tissue. All membrane-localized enzymes are coloured dark green in the image. First, dihydroxyacetone phosphate (or glycerone phosphate) from glycolysis is used by the cytosolic enzyme glycerol-3-phosphate dehydrogenase [NAD(+)] to synthesize sn-glycerol 3-phosphate. Second, the mitochondrial outer membrane enzyme glycerol-3-phosphate acyltransferase esterifies an acyl-group to the sn-1 position of sn-glycerol 3-phosphate to form 1-acyl-sn-glycerol 3-phosphate (lysophosphatidic acid or LPA). The next three steps are localized to the endoplasmic reticulum membrane. The enzyme 1-acyl-sn-glycerol-3-phosphate acyltransferase converts LPA into phosphatidic acid (1,2-diacyl-sn-glycerol 3-phosphate) by esterifying an acyl-group to the sn-2 position of the glycerol backbone. Next, magnesium-dependent phosphatidate phosphatase catalyzes the conversion of phosphatidic acid into diacylglycerol. Last, the enzyme diacylglycerol O-acyltransferase synthesizes triacylglycerol from diacylglycerol and a fatty acyl-CoA.

References
PMID 18238778, PMID 21873652, PMID 16214399, PMID 8944226, PMID 24549054, PMID 7772607, PMID 14702039, PMID 17974005